v4.1.2 (Halion1/dFBA-Y.lipo): Tyrosine metabolism
Organism: Yarrowia lipolytica
33 reactions and 18 genes.

reaction | equation | compartment | EC | gene rule | PMID
y000165: mitochondrial alcohol dehydrogenase | acetaldehyde + H+ + NADH -> ethanol + NAD | mitochondrion | 1.1.1.1 | YALI0A15147g or YALI0A16379g or YALI0D25630g or YALI0E07766g or YALI0E17787g | 12499363
y000166: aldehyde dehydrogenase (2-methylbutanol, NAD) | 2-methylbutanal + H+ + NADH -> 2-methylbutanol + NAD | cytoplasm | 1.1.1.-, 1.1.1.1, 1.1.1.284 | YALI0A15147g or YALI0A16379g or YALI0D25630g or YALI0E07766g or YALI0E17787g or YALI0F09603g | 12702265
y000167: aldehyde dehydrogenase (2-methylbutanol, NAD) | 2-methylbutanal + H+ + NADH -> 2-methylbutanol + NAD | mitochondrion | 1.1.1.1 | YALI0A15147g or YALI0A16379g or YALI0D25630g or YALI0E07766g or YALI0E17787g | 12499363
y000169: aldehyde dehydrogenase (2-phenylethanol, NAD) | H+ + NADH + phenylacetaldehyde -> 2-phenylethanol + NAD | cytoplasm | 1.1.1.-, 1.1.1.1, 1.1.1.284 | YALI0A15147g or YALI0A16379g or YALI0D25630g or YALI0E07766g or YALI0E17787g or YALI0F09603g | 12702265
y000170: aldehyde dehydrogenase (2-phenylethanol, NAD) | H+ + NADH + phenylacetaldehyde -> 2-phenylethanol + NAD | mitochondrion | 1.1.1.1 | YALI0A15147g or YALI0A16379g or YALI0D25630g or YALI0E07766g or YALI0E17787g | 12499363
y000172: aldehyde dehydrogenase (3-aminopropanal, NAD) | H2O + NAD + 3-aminopropanal -> beta-alanine + 2 H+ + NADH | cytoplasm | 1.2.1.3 | YALI0C03025g or YALI0D07942g or YALI0E00264g or YALI0F04444g | 12586697
y000179: aldehyde dehydrogenase (isoamyl alcohol, NAD) | 3-methylbutanal + H+ + NADH -> isoamylol + NAD | cytoplasm | 1.1.1.-, 1.1.1.1, 1.1.1.284 | YALI0A15147g or YALI0A16379g or YALI0D25630g or YALI0E07766g or YALI0E17787g or YALI0F09603g | 12702265
y000180: aldehyde dehydrogenase (isoamyl alcohol, NAD) | 3-methylbutanal + H+ + NADH -> isoamylol + NAD | mitochondrion | 1.1.1.1 | YALI0A15147g or YALI0A16379g or YALI0D25630g or YALI0E07766g or YALI0E17787g | 12499363
y000182: aldehyde dehydrogenase (isobutyl alcohol, NAD) | H+ + isobutyraldehyde + NADH -> isobutanol + NAD | cytoplasm | 1.1.1.-, 1.1.1.1, 1.1.1.284 | YALI0A15147g or YALI0A16379g or YALI0D25630g or YALI0E07766g or YALI0E17787g or YALI0F09603g | 12702265
y000183: aldehyde dehydrogenase (isobutyl alcohol, NAD) | H+ + isobutyraldehyde + NADH -> isobutanol + NAD | mitochondrion | 1.1.1.1 | YALI0A15147g or YALI0A16379g or YALI0D25630g or YALI0E07766g or YALI0E17787g | 12499363
y000185: aldehyde dehydrogenase (phenylacetaldehyde, NAD) | H2O + NAD + phenylacetaldehyde -> 2 H+ + NADH + phenylacetic acid | cytoplasm | 1.2.1.3 | YALI0C03025g or YALI0D07942g or YALI0E00264g or YALI0F04444g | 8801420
y000186: aldehyde dehydrogenase (tryptophol, NAD) | H+ + indol-3-ylacetaldehyde + NADH -> NAD + tryptophol | cytoplasm | 1.1.1.-, 1.1.1.1, 1.1.1.284 | YALI0A15147g or YALI0A16379g or YALI0D25630g or YALI0E07766g or YALI0E17787g or YALI0F09603g | 12702265
y000187: aldehyde dehydrogenase (tryptophol, NAD) | H+ + indol-3-ylacetaldehyde + NADH -> NAD + tryptophol | mitochondrion | 1.1.1.1 | YALI0A15147g or YALI0A16379g or YALI0D25630g or YALI0E07766g or YALI0E17787g | 12499363
y000443: formaldehyde dehydrogenase | formaldehyde + glutathione + NAD -> H+ + NADH + S-formylglutathione | cytoplasm | 1.1.1.-, 1.1.1.1, 1.1.1.284 | YALI0F09603g | -
y001023: succinate-semialdehyde dehydrogenase (NADP) | H2O + NADP(+) + succinic semialdehyde -> 2 H+ + NADPH + succinate | cytoplasm | 1.2.1.16 | YALI0F26191g | 11031268
y000018: 2-aminoadipate transaminase | 2-oxoadipic acid + L-glutamate <-> 2-oxoglutarate + L-2-aminoadipate | cytoplasm | 2.6.1.39, 2.6.1.57, 2.6.1.7 | YALI0E08360g or YALI0E20977g or YALI0E28787g | 10714900, 19342587
y000216: aspartate transaminase | 2-oxoglutarate + L-aspartate <-> L-glutamate + oxaloacetate | cytoplasm | 2.6.1.1 | YALI0B02178g or YALI0F29337g | 1859361
y000538: histidinol-phosphate transaminase | 3-(imidazol-4-yl)-2-oxopropyl dihydrogen phosphate + L-glutamate -> 2-oxoglutarate + L-histidinol phosphate | cytoplasm | 2.6.1.9 | YALI0E01254g | -
y000681: L-erythro-4-hydroxyglutamate:2-oxoglutarate aminotransferase | 2-oxoglutarate + erythro-4-hydroxy-L-glutamic acid -> L-glutamate + 4-hydroxy-2-oxoglutarate | cytoplasm | 2.6.1.1 | YALI0B02178g or YALI0F29337g | -
y000851: phenylalanine transaminase | 2-oxoglutarate + L-phenylalanine <-> keto-phenylpyruvate + L-glutamate | cytoplasm | 2.6.1.39, 2.6.1.57 | YALI0E20977g | 9491082, 9491083
y002117: phenylalanine transaminase | L-phenylalanine + pyruvate <-> keto-phenylpyruvate + L-alanine | cytoplasm | 2.6.1.57, 2.6.1.7 | YALI0C05258g | 9491082, 9491083
y002118: tryptophan transaminase | keto-phenylpyruvate + L-tryptophan -> indole-3-pyruvate + L-phenylalanine | cytoplasm | 2.6.1.57, 2.6.1.7 | YALI0C05258g | 9491082, 9491083
y002119: tyrosine transaminase | 3-(4-hydroxyphenyl)pyruvate + L-alanine <-> L-tyrosine + pyruvate | cytoplasm | 2.6.1.57, 2.6.1.7 | YALI0C05258g | 9491082, 9491083
y001063: tyrosine transaminase | 3-(4-hydroxyphenyl)pyruvate + L-glutamate <-> 2-oxoglutarate + L-tyrosine | cytoplasm | 2.6.1.39, 2.6.1.57 | YALI0E20977g | 9491082, 9491083
y001056: tryptophan transaminase | 2-oxoglutarate + L-tryptophan -> indole-3-pyruvate + L-glutamate | cytoplasm | 2.6.1.39, 2.6.1.57 | YALI0E20977g | 9491082, 9491083
y000163: alcohol dehydrogenase (ethanol to acetaldehyde) | ethanol + NAD -> acetaldehyde + H+ + NADH | cytoplasm | 1.1.1.1 | YALI0A15147g or YALI0A16379g or YALI0D25630g or YALI0E07766g or YALI0E17787g | 12702265
y002115: alcohol dehydrogenase, (acetaldehyde to ethanol) | acetaldehyde + H+ + NADH -> ethanol + NAD | cytoplasm | 1.1.1.1 | YALI0A15147g or YALI0A16379g or YALI0D25630g or YALI0E07766g or YALI0E17787g | 12499363
y002116: acetaldehyde dehydrogenase | acetaldehyde + H2O + NAD -> acetate + H+ + NADH | cytoplasm | 1.2.1.3 | YALI0C03025g or YALI0D07942g or YALI0E00264g or YALI0F04444g | -
y000217: aspartate transaminase | L-glutamate + oxaloacetate -> 2-oxoglutarate + L-aspartate | mitochondrion | 2.6.1.1 | YALI0B02178g or YALI0F29337g | 1482685
y000682: L-erythro-4-hydroxyglutamate:2-oxoglutarate aminotransferase | 2-oxoglutarate + erythro-4-hydroxy-L-glutamic acid -> L-glutamate + 4-hydroxy-2-oxoglutarate | mitochondrion | 2.6.1.1 | YALI0B02178g or YALI0F29337g | -
y000218: aspartate transaminase | 2-oxoglutarate + L-aspartate <-> L-glutamate + oxaloacetate | peroxisome | 2.6.1.1 | YALI0B02178g or YALI0F29337g | 9288922
y001065: tyrosine transaminase | 3-(4-hydroxyphenyl)pyruvate + L-glutamate -> 2-oxoglutarate + L-tyrosine | peroxisome | 2.6.1.1 | YALI0B02178g or YALI0F29337g | -
y000683: L-erythro-4-hydroxyglutamate:2-oxoglutarate aminotransferase | 2-oxoglutarate + erythro-4-hydroxy-L-glutamic acid -> 4-hydroxy-2-oxoglutarate + L-glutamate | peroxisome | 2.6.1.1 | YALI0B02178g or YALI0F29337g | -